One subsystem of SRR9275525.asm1 (Gibbons-Lab/2021_microbiome_course_data), a genome-scale metabolic model of an organism or community that the file does not name: 6 reactions and 3 genes.
The model file names no subsystems; reactions are grouped by the subsystem or pathway that their identifiers have in BiGG, VMH, KEGG or MetaCyc, so a group may be only a fragment of its pathway.

- ATP [cytosol] + Fe(III)dicitrate [periplasm] + H2O [cytosol] => ADP [cytosol] + Fe(III)dicitrate [cytosol] + H+ [cytosol] + Phosphate [cytosol]. Iron transport from ferric dicitrate via ABC system  periplasm, encoded by k141_17_31 or k141_28_71.
- 2 Citrate + Iron (Fe3+) <=> Fe(III)dicitrate in the cytosol. Ferric dicitrate chelation, spontaneous (no gene).
- Ferrypyoverdine P putida KT2440 specific [extracellular space] + H+ [periplasm] => Ferrypyoverdine P putida KT2440 specific [periplasm] + H+ [cytosol]. Ferrypioverdine  Pputida specific  Ton dependent transport, no gene assigned.
- 2 Ferrypyoverdine P putida KT2440 specific + Reduced pyrroloquinoline-quinone <=> 2 Fe2+ + 2 H+ + Pyrroloquinoline-quinone + 2 Pyoverdine P putida specific in the periplasm. Ferrypyoverdine  dissociation reduction  Pputida specific, no gene assigned.
- ATP [cytosol] + H2O [cytosol] + Pyoverdine P putida specific [periplasm] => ADP [cytosol] + H+ [cytosol] + Phosphate [cytosol] + Pyoverdine P putida specific [extracellular space]. Pyoverdine export system, encoded by k141_17_164.
- Iron (Fe3+) + Pyoverdine P putida specific <=> Ferrypyoverdine P putida KT2440 specific in the extracellular space. Ferripyoverdine complex formation  P putida KT2440 specific, spontaneous (no gene).

Genes: k141_17_31, k141_28_71, k141_17_164

Subsystem: Iron uptake and metabolism